Fatty acid metabolism - Caproiciproducens sp. NJN-50
KEGG pathway capr01212
Organism: Caproiciproducens sp. NJN-50 (Prokaryotes > Bacteria > Clostridia > Caproiciproducens)
Genes are placed on KEGG's reference pathway by orthology. The organism may not use every step.
Only part of this genome's gene assignments is listed here.
Class: Pathway map

## Fatty acid biosynthesis, elongation (module M00083, complete in this genome)
1) Acetyl-[acyl-carrier protein] + Malonyl-[acyl-carrier protein] => Acetoacetyl-[acp]. Acetyl-[acyl-carrier protein] + Malonyl-[acyl-carrier protein] <=> Acetoacetyl-[acp] + CO2 + Acyl-carrier protein (R04355, EC 2.3.1.179). Catalysed by 3-oxoacyl-[acyl-carrier-protein] synthase II: fabF (EQM14_05955).
2) Acetoacetyl-[acp] => (3R)-3-Hydroxybutanoyl-[acyl-carrier protein]. (3R)-3-Hydroxybutanoyl-[acyl-carrier protein] + NADP+ <=> Acetoacetyl-[acp] + NADPH + H+ (R04533, EC 1.1.1.100). Catalysed by 3-oxoacyl-[acyl-carrier protein] reductase: EQM14_03080, EQM14_03095, fabG (EQM14_05945), EQM14_13700, EQM14_15420.
3) (3R)-3-Hydroxybutanoyl-[acyl-carrier protein] => But-2-enoyl-[acyl-carrier protein]. (3R)-3-Hydroxybutanoyl-[acyl-carrier protein] <=> But-2-enoyl-[acyl-carrier protein] + H2O (R04428, EC 4.2.1.59). Catalysed by 3-hydroxyacyl-[acyl-carrier-protein] dehydratase: EQM14_05965, EQM14_09990.
4) But-2-enoyl-[acyl-carrier protein] => Butyryl-[acp]. Butyryl-[acp] + NAD+ <=> But-2-enoyl-[acyl-carrier protein] + NADH + H+ (R04429, EC 1.3.1.9). Catalysed by enoyl-[acyl-carrier protein] reductase II: EQM14_05935.
5) Butyryl-[acp] + Malonyl-[acyl-carrier protein] => 3-Oxohexanoyl-[acp]. Butyryl-[acp] + Malonyl-[acyl-carrier protein] <=> 3-Oxohexanoyl-[acp] + CO2 + Acyl-carrier protein (R04952, EC 2.3.1.179). Catalysed by 3-oxoacyl-[acyl-carrier-protein] synthase II: fabF.
6) 3-Oxohexanoyl-[acp] => (3R)-3-Hydroxyhexanoyl-[acyl-carrier protein]. (3R)-3-Hydroxyhexanoyl-[acyl-carrier protein] + NADP+ <=> 3-Oxohexanoyl-[acp] + NADPH + H+ (R04953, EC 1.1.1.100). Catalysed by 3-oxoacyl-[acyl-carrier protein] reductase: EQM14_03080, EQM14_03095, fabG, EQM14_13700, EQM14_15420.
7) (3R)-3-Hydroxyhexanoyl-[acyl-carrier protein] => trans-Hex-2-enoyl-[acp]. (3R)-3-Hydroxyhexanoyl-[acyl-carrier protein] <=> trans-Hex-2-enoyl-[acp] + H2O (R04954, EC 4.2.1.59). Catalysed by 3-hydroxyacyl-[acyl-carrier-protein] dehydratase: EQM14_05965, EQM14_09990.
8) trans-Hex-2-enoyl-[acp] => Hexanoyl-[acp]. Hexanoyl-[acp] + NAD+ <=> trans-Hex-2-enoyl-[acp] + NADH + H+ (R04955, EC 1.3.1.9). Catalysed by enoyl-[acyl-carrier protein] reductase II: EQM14_05935.
9) Hexanoyl-[acp] + Malonyl-[acyl-carrier protein] => 3-Oxooctanoyl-[acp]. Hexanoyl-[acp] + Malonyl-[acyl-carrier protein] <=> 3-Oxooctanoyl-[acp] + CO2 + Acyl-carrier protein (R04957, EC 2.3.1.179). Catalysed by 3-oxoacyl-[acyl-carrier-protein] synthase II: fabF.
10) 3-Oxooctanoyl-[acp] => (3R)-3-Hydroxyoctanoyl-[acyl-carrier protein]. (3R)-3-Hydroxyoctanoyl-[acyl-carrier protein] + NADP+ <=> 3-Oxooctanoyl-[acp] + NADPH + H+ (R04536, EC 1.1.1.100). Catalysed by 3-oxoacyl-[acyl-carrier protein] reductase: EQM14_03080, EQM14_03095, fabG, EQM14_13700, EQM14_15420.
11) (3R)-3-Hydroxyoctanoyl-[acyl-carrier protein] => trans-Oct-2-enoyl-[acp]. (3R)-3-Hydroxyoctanoyl-[acyl-carrier protein] <=> trans-Oct-2-enoyl-[acp] + H2O (R04537, EC 4.2.1.59). Catalysed by 3-hydroxyacyl-[acyl-carrier-protein] dehydratase: EQM14_05965, EQM14_09990.
12) trans-Oct-2-enoyl-[acp] => Octanoyl-[acp]. Octanoyl-[acp] + NAD+ <=> trans-Oct-2-enoyl-[acp] + NADH + H+ (R04958, EC 1.3.1.9). Catalysed by enoyl-[acyl-carrier protein] reductase II: EQM14_05935.
13) Octanoyl-[acp] + Malonyl-[acyl-carrier protein] => 3-Oxodecanoyl-[acp]. Octanoyl-[acp] + Malonyl-[acyl-carrier protein] <=> 3-Oxodecanoyl-[acp] + CO2 + Acyl-carrier protein (R04960, EC 2.3.1.179). Catalysed by 3-oxoacyl-[acyl-carrier-protein] synthase II: fabF.
14) 3-Oxodecanoyl-[acp] => (3R)-3-Hydroxydecanoyl-[acyl-carrier protein]. (3R)-3-Hydroxydecanoyl-[acyl-carrier protein] + NADP+ <=> 3-Oxodecanoyl-[acp] + NADPH (R04534, EC 1.1.1.100). Catalysed by 3-oxoacyl-[acyl-carrier protein] reductase: EQM14_03080, EQM14_03095, fabG, EQM14_13700, EQM14_15420.
15) (3R)-3-Hydroxydecanoyl-[acyl-carrier protein] => trans-Dec-2-enoyl-[acp]. (3R)-3-Hydroxydecanoyl-[acyl-carrier protein] <=> trans-Dec-2-enoyl-[acp] + H2O (R04535, EC 4.2.1.59). Catalysed by 3-hydroxyacyl-[acyl-carrier-protein] dehydratase: EQM14_05965, EQM14_09990.
16) trans-Dec-2-enoyl-[acp] => Decanoyl-[acp]. Decanoyl-[acp] + NAD+ <=> trans-Dec-2-enoyl-[acp] + NADH + H+ (R04961, EC 1.3.1.9). Catalysed by enoyl-[acyl-carrier protein] reductase II: EQM14_05935.
17) Decanoyl-[acp] + Malonyl-[acyl-carrier protein] => 3-Oxododecanoyl-[acp]. Decanoyl-[acp] + Malonyl-[acyl-carrier protein] <=> 3-Oxododecanoyl-[acp] + CO2 + Acyl-carrier protein (R04963, EC 2.3.1.179). Catalysed by 3-oxoacyl-[acyl-carrier-protein] synthase II: fabF.
18) 3-Oxododecanoyl-[acp] => (3R)-3-Hydroxydodecanoyl-[acyl-carrier protein]. (3R)-3-Hydroxydodecanoyl-[acyl-carrier protein] + NADP+ <=> 3-Oxododecanoyl-[acp] + NADPH + H+ (R04964, EC 1.1.1.100). Catalysed by 3-oxoacyl-[acyl-carrier protein] reductase: EQM14_03080, EQM14_03095, fabG, EQM14_13700, EQM14_15420.
19) (3R)-3-Hydroxydodecanoyl-[acyl-carrier protein] => trans-Dodec-2-enoyl-[acp]. (3R)-3-Hydroxydodecanoyl-[acyl-carrier protein] <=> trans-Dodec-2-enoyl-[acp] + H2O (R04965, EC 4.2.1.59). Catalysed by 3-hydroxyacyl-[acyl-carrier-protein] dehydratase: EQM14_05965, EQM14_09990.
20) trans-Dodec-2-enoyl-[acp] => Dodecanoyl-[acyl-carrier protein]. Dodecanoyl-[acyl-carrier protein] + NAD+ <=> trans-Dodec-2-enoyl-[acp] + NADH + H+ (R04724, EC 1.3.1.9). Catalysed by enoyl-[acyl-carrier protein] reductase II: EQM14_05935.
21) Dodecanoyl-[acyl-carrier protein] + Malonyl-[acyl-carrier protein] => 3-Oxotetradecanoyl-[acp]. Dodecanoyl-[acyl-carrier protein] + Malonyl-[acyl-carrier protein] <=> 3-Oxotetradecanoyl-[acp] + CO2 + Acyl-carrier protein (R04726, EC 2.3.1.179). Catalysed by 3-oxoacyl-[acyl-carrier-protein] synthase II: fabF.
22) 3-Oxotetradecanoyl-[acp] => (3R)-3-Hydroxytetradecanoyl-[acyl-carrier protein]. (3R)-3-Hydroxytetradecanoyl-[acyl-carrier protein] + NADP+ <=> 3-Oxotetradecanoyl-[acp] + NADPH + H+ (R04566, EC 1.1.1.100). Catalysed by 3-oxoacyl-[acyl-carrier protein] reductase: EQM14_03080, EQM14_03095, fabG, EQM14_13700, EQM14_15420.
23) (3R)-3-Hydroxytetradecanoyl-[acyl-carrier protein] => trans-Tetradec-2-enoyl-[acp]. (3R)-3-Hydroxytetradecanoyl-[acyl-carrier protein] <=> trans-Tetradec-2-enoyl-[acp] + H2O (R04568, EC 4.2.1.59). Catalysed by 3-hydroxyacyl-[acyl-carrier-protein] dehydratase: EQM14_05965, EQM14_09990.
24) trans-Tetradec-2-enoyl-[acp] => Tetradecanoyl-[acp]. Tetradecanoyl-[acp] + NAD+ <=> trans-Tetradec-2-enoyl-[acp] + NADH + H+ (R04966, EC 1.3.1.9). Catalysed by enoyl-[acyl-carrier protein] reductase II: EQM14_05935.
25) Tetradecanoyl-[acp] + Malonyl-[acyl-carrier protein] => 3-Oxohexadecanoyl-[acp]. Tetradecanoyl-[acp] + Malonyl-[acyl-carrier protein] <=> 3-Oxohexadecanoyl-[acp] + CO2 + Acyl-carrier protein (R04968, EC 2.3.1.179). Catalysed by 3-oxoacyl-[acyl-carrier-protein] synthase II: fabF.
26) 3-Oxohexadecanoyl-[acp] => (3R)-3-Hydroxypalmitoyl-[acyl-carrier protein]. (3R)-3-Hydroxypalmitoyl-[acyl-carrier protein] + NADP+ <=> 3-Oxohexadecanoyl-[acp] + NADPH + H+ (R04543, EC 1.1.1.100). Catalysed by 3-oxoacyl-[acyl-carrier protein] reductase: EQM14_03080, EQM14_03095, fabG, EQM14_13700, EQM14_15420.
27) (3R)-3-Hydroxypalmitoyl-[acyl-carrier protein] => trans-Hexadec-2-enoyl-[acp]. (3R)-3-Hydroxypalmitoyl-[acyl-carrier protein] <=> trans-Hexadec-2-enoyl-[acp] + H2O (R04544, EC 4.2.1.59). Catalysed by 3-hydroxyacyl-[acyl-carrier-protein] dehydratase: EQM14_05965, EQM14_09990.
28) trans-Hexadec-2-enoyl-[acp] => Hexadecanoyl-[acp]. Hexadecanoyl-[acp] + NAD+ <=> trans-Hexadec-2-enoyl-[acp] + NADH + H+ (R04969, EC 1.3.1.9). Catalysed by enoyl-[acyl-carrier protein] reductase II: EQM14_05935.

## Fatty acid biosynthesis, initiation (module M00082, complete in this genome)
1) Acetyl-CoA => Malonyl-CoA. ATP + Acetyl-CoA + HCO3- <=> ADP + Orthophosphate + Malonyl-CoA (R00742, EC 6.4.1.2). Catalysed by acetyl-CoA carboxylase, biotin carboxylase subunit: accC (EQM14_05970); acetyl-CoA carboxylase carboxyl transferase subunit alpha: EQM14_05980; acetyl-CoA carboxylase carboxyl transferase subunit beta: EQM14_05975; acetyl-CoA carboxylase biotin carboxyl carrier protein: accB (EQM14_05960).
2) Malonyl-CoA => Malonyl-[acyl-carrier protein]. Malonyl-CoA + Acyl-carrier protein <=> CoA + Malonyl-[acyl-carrier protein] (R01626, EC 2.3.1.39). Catalysed by [acyl-carrier-protein] S-malonyltransferase: EQM14_05940.
3) From the substrate of step 1: Acetyl-CoA => Acetyl-[acyl-carrier protein]. Reaction R01624.
4) Acetyl-[acyl-carrier protein] + Malonyl-[acyl-carrier protein] => Acetoacetyl-[acp]. Reaction R04355 (fabF), as in step 1 of module M00083.
Alternative to steps 3-4: Acetyl-CoA + Malonyl-[acyl-carrier protein] => Acetoacetyl-[acp]. Acetyl-CoA + Malonyl-[acyl-carrier protein] <=> Acetoacetyl-[acp] + CoA + CO2 (R10707, EC 2.3.1.180). Catalysed by 3-oxoacyl-[acyl-carrier-protein] synthase III: EQM14_05925.

## Further reactions
Palmitoyl-CoA => trans-Hexadec-2-enoyl-CoA. Palmitoyl-CoA + FAD <=> trans-Hexadec-2-enoyl-CoA + FADH2 (R01279, EC 1.3.8.7). Catalysed by acyl-CoA dehydrogenase: EQM14_02310, EQM14_04520, EQM14_09405.
Tetradecanoyl-CoA => trans-Tetradec-2-enoyl-CoA. Tetradecanoyl-CoA + FAD <=> trans-Tetradec-2-enoyl-CoA + FADH2 (R03990, EC 1.3.8.7). Catalysed by acyl-CoA dehydrogenase: EQM14_02310, EQM14_04520, EQM14_09405.
Lauroyl-CoA => 2-trans-Dodecenoyl-CoA. Lauroyl-CoA + FAD <=> 2-trans-Dodecenoyl-CoA + FADH2 (R03857, EC 1.3.8.7). Catalysed by acyl-CoA dehydrogenase: EQM14_02310, EQM14_04520, EQM14_09405.
Decanoyl-CoA => trans-Dec-2-enoyl-CoA. Decanoyl-CoA + FAD <=> trans-Dec-2-enoyl-CoA + FADH2 (R04754, EC 1.3.8.7). Catalysed by acyl-CoA dehydrogenase: EQM14_02310, EQM14_04520, EQM14_09405.
Octanoyl-CoA => trans-Oct-2-enoyl-CoA. Octanoyl-CoA + FAD <=> trans-Oct-2-enoyl-CoA + FADH2 (R03777, EC 1.3.8.7). Catalysed by acyl-CoA dehydrogenase: EQM14_02310, EQM14_04520, EQM14_09405.
Hexanoyl-CoA => trans-Hex-2-enoyl-CoA. Hexanoyl-CoA + FAD <=> trans-Hex-2-enoyl-CoA + FADH2 (R04751, EC 1.3.8.1, 1.3.8.7). Catalysed by butyryl-CoA dehydrogenase: EQM14_06435; acyl-CoA dehydrogenase: EQM14_02310, EQM14_04520, EQM14_09405.
3-Oxohexanoyl-CoA <=> Butanoyl-CoA + Acetyl-CoA. Acetyl-CoA + Butanoyl-CoA <=> CoA + 3-Oxohexanoyl-CoA (R01177, EC 2.3.1.9). Catalysed by acetyl-CoA C-acetyltransferase: EQM14_03075, EQM14_06420, EQM14_12285.
Butanoyl-CoA <=> Crotonoyl-CoA. Butanoyl-CoA + FAD <=> FADH2 + Crotonoyl-CoA (R01175, EC 1.3.8.1, 1.3.8.7). Catalysed by butyryl-CoA dehydrogenase: EQM14_06435; acyl-CoA dehydrogenase: EQM14_02310, EQM14_04520, EQM14_09405.
Acetoacetyl-CoA <=> Acetyl-CoA. 2 Acetyl-CoA <=> CoA + Acetoacetyl-CoA (R00238, EC 2.3.1.9). Catalysed by acetyl-CoA C-acetyltransferase: EQM14_03075, EQM14_06420, EQM14_12285.
Hexadecanoyl-[acp] => 3-Oxostearoyl-[acp]. Hexadecanoyl-[acp] + Malonyl-[acyl-carrier protein] <=> 3-Oxostearoyl-[acp] + Acyl-carrier protein + CO2 (R07762, EC 2.3.1.179). Catalysed by 3-oxoacyl-[acyl-carrier-protein] synthase II: fabF.
3-Oxostearoyl-[acp] => (3R)-3-Hydroxyoctadecanoyl-[acyl-carrier protein]. 3-Oxostearoyl-[acp] + NADPH + H+ <=> (3R)-3-Hydroxyoctadecanoyl-[acyl-carrier protein] + NADP+ (R07763, EC 1.1.1.100). Catalysed by 3-oxoacyl-[acyl-carrier protein] reductase: EQM14_03080, EQM14_03095, fabG, EQM14_13700, EQM14_15420.
(3R)-3-Hydroxyoctadecanoyl-[acyl-carrier protein] => (2E)-Octadecenoyl-[acp]. (3R)-3-Hydroxyoctadecanoyl-[acyl-carrier protein] <=> (2E)-Octadecenoyl-[acp] + H2O (R07764, EC 2.3.1.-, 4.2.1.-). Catalysed by 3-hydroxyacyl-[acyl-carrier-protein] dehydratase: EQM14_05965, EQM14_09990.
(2E)-Octadecenoyl-[acp] => Octadecanoyl-[acyl-carrier protein]. (2E)-Octadecenoyl-[acp] + NADH + H+ <=> Octadecanoyl-[acyl-carrier protein] + NAD+ (R07765, EC 1.3.1.9). Catalysed by enoyl-[acyl-carrier protein] reductase II: EQM14_05935.

## Modules complete in this genome
Fatty acid biosynthesis, initiation (M00082)
Fatty acid biosynthesis, elongation (M00083)
